Purine and Pyrimidine Biosynthesis in Saccharomyces cerevisiae S288C
Subsystem of Results_151012_ethanol_0.25_iMM904_NADcorrected_1127_FTHFLm_YPEtoh_g_m_n_c (tlawrence3/Tasmanian-Devil), a genome-scale metabolic model of Saccharomyces cerevisiae S288C. It holds 20 reactions and 22 genes.
The model file names no subsystems; reactions are grouped by the subsystem or pathway that their identifiers have in BiGG, VMH, KEGG or MetaCyc, so a group may be only a fragment of its pathway.

1. Adenylosuccinate lyase, EC 4.3.2.2
   S 2 5 Amino 1 5 phospho D ribosyl imidazole 4 carboxamidosuccinate <-> 5 Amino 1 5 Phospho D ribosyl imidazole 4 carboxamide + Fumarate  (cytosol)
   Genes: ADE13

2. Phosphoribosylaminoimidazolecarboxamide formyltransferase, EC 2.1.2.3
   10_Formyltetrahydrofolate + 5 Amino 1 5 Phospho D ribosyl imidazole 4 carboxamide <-> 5 Formamido 1 5 phospho D ribosyl imidazole 4 carboxamide + 5 6 7 8 Tetrahydrofolate  (cytosol)
   Genes: ADE16 or ADE17

3. IMP cyclohydrolase, EC 2.1.2.3, 3.5.4.10
   IMP <-> 5 Formamido 1 5 phospho D ribosyl imidazole 4 carboxamide  (cytosol)
   Genes: ADE16 or ADE17

4. Adenylsuccinate lyase, EC 4.3.2.2
   N6 1 2 Dicarboxyethyl AMP <-> AMP + Fumarate  (cytosol)
   Genes: ADE13

5. Fumarate dependent DHORD, EC 1.3.98.1
   S Dihydroorotate + Fumarate -> Orotate + Succinate  (cytosol)
   Genes: URA1

6. Orotate phosphoribosyltransferase, EC 2.4.2.10
   Orotidine 5 phosphate <-> Orotate + 5 Phospho alpha D ribose 1 diphosphate  (cytosol)
   Genes: URA5 or URA10

7. Glutamine phosphoribosyldiphosphate amidotransferase, EC 2.4.2.14
   L_Glutamine + 5 Phospho alpha D ribose 1 diphosphate -> L_Glutamate + 5 Phospho beta D ribosylamine  (cytosol)
   Genes: ADE4

8. Phosphoribosylglycinamide synthase, EC 6.3.4.13
   Glycine + 5 Phospho beta D ribosylamine <-> N1 5 Phospho D ribosyl glycinamide  (cytosol)
   Genes: ADE57

9. Adenylosuccinate synthase, EC 6.3.4.4
   L_Aspartate + IMP -> N6 1 2 Dicarboxyethyl AMP  (cytosol)
   Genes: ADE12

10. Aspartate carbamoyltransferase, EC 2.1.3.2
   L_Aspartate + Carbamoyl_phosphate -> N Carbamoyl L aspartate  (cytosol)
   Genes: URA2

11. Dihydroorotase, EC 3.5.2.3
   S Dihydroorotate <-> N Carbamoyl L aspartate  (cytosol)
   Genes: URA4 or URA2

12. ATP adenylyltransferase, EC 2.7.7.53
   2 AMP -> P1 P4 Bis 5 adenosyl tetraphosphate  (cytosol)
   Genes: APA2

13. Dihydoorotic acid  ubiquinone 6   irreversible, EC 1.3.3.1
   S Dihydroorotate [cytosol] + Ubiquinone_6 [mitochondrion] -> Orotate [cytosol] + Ubiquinol_6 [mitochondrion]
   Genes: URA1

14. Dihydoorotic acid dehydrogenase  irreversible, EC 1.3.99.11
   S Dihydroorotate -> Orotate  (cytosol)
   Genes: URA1

15. IMP dehydrogenase, EC 1.1.1.205
   IMP -> Xanthosine 5 phosphate  (cytosol)
   Genes: IMD2 or IMD3 or YAR075W or IMD4 or YAR073W

16. GMP synthase, EC 6.3.5.2
   L_Glutamine + Xanthosine 5 phosphate -> L_Glutamate + GMP  (cytosol)
   Genes: GUA1

17. Orotidine-5'-phosphate decarboxylase, EC 4.1.1.23
   Orotidine 5 phosphate -> CO2 + UMP  (cytosol)
   Genes: URA3

18. CTP synthase (glutamine), EC 6.3.4.2
   L_Glutamine + UMP -> CMP + L_Glutamate  (cytosol)
   Genes: URA7 or URA8

19. Phosphoribosylformylglycinamidine synthase, EC 6.3.5.3
   N2 Formyl N1 5 phospho D ribosyl glycinamide + L_Glutamine -> 2 Formamido N1 5 phospho D ribosyl acetamidine + L_Glutamate  (cytosol)
   Genes: ADE6

20. Phosphoribosylaminoimidazole synthase, EC 6.3.3.1
   2 Formamido N1 5 phospho D ribosyl acetamidine -> 5 amino 1 5 phospho D ribosyl imidazole  (cytosol)
   Genes: ADE57